One subsystem of Btheta_base (Unsaif/metabolic_modelling_advancements), a genome-scale metabolic model of an organism or community that the file does not name: 65 reactions and 5 genes.
The model file names no subsystems; reactions are grouped by the subsystem or pathway that their identifiers have in BiGG, VMH, KEGG or MetaCyc, so a group may be only a fragment of its pathway.

1. LalaDgluMdap (tripeptide) transport via diffusion (extracellular to periplasm)
   L-alanine-D-glutamate-meso-2,6-diaminoheptanedioate [extracellular space] <=> L-alanine-D-glutamate-meso-2,6-diaminoheptanedioate [periplasm]

2. LalaDgluMdapDala (pentapeptide) transport via diffusion (extracellular to periplasm)
   L-alanine-D-glutamate-meso-2,6-diaminoheptanedioate-D-alanine [extracellular space] <=> L-alanine-D-glutamate-meso-2,6-diaminoheptanedioate-D-alanine [periplasm]

3. Acetate transport via diffusion (extracellular to periplasm)
   Acetate [extracellular space] <=> Acetate [periplasm]
   Genes: NP_810107.1 or NP_812041.1

4. Adenine transport via diffusion (extracellular to periplasm)
   Adenine [extracellular space] <=> Adenine [periplasm]

5. GlcNAc-anhMurNAc transport via diffusion (extracellular to periplasm)
   N-Acetyl-D-glucosamine(anhydrous)N-Acetylmuramic acid [extracellular space] <=> N-Acetyl-D-glucosamine(anhydrous)N-Acetylmuramic acid [periplasm]

6. L-arabinose transport via diffusion (extracellular to periplasm)
   L-Arabinose [extracellular space] <=> L-Arabinose [periplasm]

7. L-asparagine transport via diffusion (extracellular to periplasm)
   L-Asparagine [extracellular space] <=> L-Asparagine [periplasm]

8. Arsenite transport via diffusion (extracellular to periplasm)
   Arsenite [extracellular space] <=> Arsenite [periplasm]

9. Butyrate transport via diffusion (extracellular to periplasm)
   Butyrate (n-C4:0) [extracellular space] <=> Butyrate (n-C4:0) [periplasm]
   Genes: NP_810107.1 or NP_812041.1

10. Calcium (Ca+2) transport via diffusion (extracellular to periplasm), EC 3.6.3.8
   Calcium [extracellular space] <=> Calcium [periplasm]
   Genes: NP_810107.1 or NP_812041.1

11. Cadmium (Cd+2) transport via diffusion (extracellular to periplasm)
   Cadmium [extracellular space] <=> Cadmium [periplasm]
   Genes: NP_810107.1 or NP_812041.1

12. Chloride (Cl-1) transport via diffusion (extracellular to periplasm)
   Chloride [extracellular space] <=> Chloride [periplasm]
   Genes: NP_810107.1 or NP_812041.1

13. CO2 transport via diffusion (extracellular to periplasm)
   CO2 [extracellular space] <=> CO2 [periplasm]
   Genes: NP_810107.1 or NP_812041.1

14. Cobalt (Co+2) transport via diffusion (extracellular to periplasm)
   Co2+ [extracellular space] <=> Co2+ [periplasm]
   Genes: NP_810107.1 or NP_812041.1

15. Copper (Cu+2) transport via diffusion (extracellular to periplasm)
   Cu2+ [extracellular space] <=> Cu2+ [periplasm]
   Genes: NP_810107.1 or NP_812041.1

16. D-arabinose transport via diffusion (extracellular to periplasm)
   D Arabinose [extracellular space] <=> D Arabinose [periplasm]
   Genes: NP_813163.1

17. Decanoate transport via diffusion (extracellular to periplasm)
   Decanoate (n-C10:0) [extracellular space] <=> Decanoate (n-C10:0) [periplasm]

18. Deoxyguanosine transport via diffusion (extracellular to periplasm)
   Deoxyguanosine [extracellular space] <=> Deoxyguanosine [periplasm]

19. Deoxyinosine transport via diffusion (extracellular to periplasm)
   Deoxyinosine [extracellular space] <=> Deoxyinosine [periplasm]

20. Ethanol transport via diffusion (extracellular to periplasm)
   Ethanol [extracellular space] <=> Ethanol [periplasm]
   Genes: NP_810107.1 or NP_812041.1

21. Iron (II) transport via diffusion (extracellular to periplasm)
   Fe2+ [extracellular space] <=> Fe2+ [periplasm]
   Genes: NP_810107.1 or NP_812041.1

22. Formate transport via diffusion (extracellular to periplasm)
   Formate [extracellular space] <=> Formate [periplasm]
   Genes: NP_810107.1 or NP_812041.1

23. L-fucose transport via diffusion (extracellular to periplasm)
   L-Fucose [extracellular space] <=> L-Fucose [periplasm]

24. Glycero-3-phosphoethanolamine transport via diffusion (extracellular to periplasm)
   Sn-Glycero-3-phosphoethanolamine [extracellular space] <=> Sn-Glycero-3-phosphoethanolamine [periplasm]

25. Glycerophoglycerol transport via diffusion (extracellular to periplasm)
   Glycerophosphoglycerol [extracellular space] <=> Glycerophosphoglycerol [periplasm]

26. Beta D-galactose transport via diffusion (extracellular to periplasm)
   Beta D-Galactose [extracellular space] <=> Beta D-Galactose [periplasm]

27. D-galactose transport via diffusion (extracellular to periplasm)
   D-Galactose [extracellular space] <=> D-Galactose [periplasm]

28. D-galacturonate transport via diffusion (extracellular to periplasm)
   D-Galacturonate [extracellular space] <=> D-Galacturonate [periplasm]
   Genes: NP_810107.1 or NP_812041.1

29. Glucose transport via diffusion (extracellular to periplasm)
   D-Glucose [extracellular space] <=> D-Glucose [periplasm]

30. D-glucuronat transport via diffusion (extracellular to periplasm)
   D-Glucuronate [extracellular space] <=> D-Glucuronate [periplasm]
   Genes: NP_810107.1 or NP_812041.1

31. L-glutamine transport via diffusion (extracellular to periplasm)
   L-Glutamine [extracellular space] <=> L-Glutamine [periplasm]

32. Glycerol transport via diffusion (extracellular to periplasm)
   Glycerol [extracellular space] <=> Glycerol [periplasm]
   Genes: NP_810107.1 or NP_812041.1

33. Guanosine transport via diffusion (extracellular to periplasm)
   Guanosine [extracellular space] <=> Guanosine [periplasm]

34. H2O transport via diffusion (extracellular to periplasm)
   H2O [extracellular space] <=> H2O [periplasm]
   Genes: NP_810107.1 or NP_810424.1 or NP_811355.1 or NP_812041.1 (can also be spontaneous)

35. Hydrogen transport via diffusion (extracellular to periplasm)
   H2 [extracellular space] <=> H2 [periplasm]
   Genes: NP_810107.1 or NP_812041.1

36. Proton transport via diffusion (extracellular to periplasm)
   H+ [extracellular space] <=> H+ [periplasm]
   Genes: NP_810107.1 or NP_812041.1

37. Hypoxanthine transport via diffusion (extracellular to periplasm)
   Hypoxanthine [extracellular space] <=> Hypoxanthine [periplasm]
   Genes: NP_810107.1 or NP_812041.1

38. L-isoleucine transport via diffusion (extracellular to periplasm)
   L-Isoleucine [extracellular space] <=> L-Isoleucine [periplasm]
   Genes: NP_810107.1 or NP_812041.1

39. Inositol transport via diffusion (extracellular to periplasm)
   Myo-Inositol [extracellular space] <=> Myo-Inositol [periplasm]

40. Potassium transport via diffusion (extracellular to periplasm)
   Potassium [extracellular space] <=> Potassium [periplasm]
   Genes: NP_810107.1 or NP_812041.1

41. L-alanyl-D-glutamate transport via diffusion (extracellular to periplasm)
   L-alanine-D-glutamate [extracellular space] <=> L-alanine-D-glutamate [periplasm]

42. L-alanyl-L-glutamate transport via diffusion (extracellular to periplasm)
   L-alanine-L-glutamate [extracellular space] <=> L-alanine-L-glutamate [periplasm]

43. L-leucine transport via diffusion (extracellular to periplasm)
   L-Leucine [extracellular space] <=> L-Leucine [periplasm]
   Genes: NP_810107.1 or NP_812041.1

44. L-Lyxose transport via diffusion (extracellular to periplasm)
   L-Lyxose [extracellular space] <=> L-Lyxose [periplasm]

45. Methanol transport via diffusion (extracellular to periplasm)
   Methanol [extracellular space] <=> Methanol [periplasm]
   Genes: NP_810107.1 or NP_812041.1

46. Magnesium (Mg+2) transport via diffusion (extracellular to periplasm)
   Magnesium [extracellular space] <=> Magnesium [periplasm]
   Genes: NP_810107.1 or NP_812041.1

47. Methanesulfonate transport via diffusion (extracellular to periplasm)
   Methanesulfonate [extracellular space] <=> Methanesulfonate [periplasm]
   Genes: NP_810107.1 or NP_812041.1

48. Nitrious oxide transport via diffusion (extracellular to periplasm)
   Nitrous oxide [extracellular space] <=> Nitrous oxide [periplasm]

49. Sodium transport via diffusion (extracellular to periplasm)
   Sodium [extracellular space] <=> Sodium [periplasm]
   Genes: NP_810107.1 or NP_812041.1

50. Ammonia transport via diffusion (extracellular to periplasm)
   Ammonium [extracellular space] <=> Ammonium [periplasm]
   Genes: NP_810107.1 or NP_812041.1 (can also be spontaneous)

51. Nickel transport via diffusion (extracellular to periplasm)
   Nickel [extracellular space] <=> Nickel [periplasm]
   Genes: NP_810107.1 or NP_812041.1

52. Nitrite transport via diffusion (extracellular to periplasm)
   Nitrite [extracellular space] <=> Nitrite [periplasm]
   Genes: NP_810107.1 or NP_812041.1

53. Nitrate transport via diffusion (extracellular to periplasm)
   Nitrate [extracellular space] <=> Nitrate [periplasm]
   Genes: NP_810107.1 or NP_812041.1

54. Octanoate transport via diffusion (extracellular to periplasm)
   Octanoate (n-C8:0) [extracellular space] <=> Octanoate (n-C8:0) [periplasm]

55. Phosphate transport via diffusion (extracellular to periplasm)
   Phosphate [extracellular space] <=> Phosphate [periplasm]
   Genes: NP_810107.1 or NP_812041.1

56. Propionate transport via diffusion
   Propionate (n-C3:0) [extracellular space] <=> Propionate (n-C3:0) [periplasm]
   Genes: NP_810107.1 or NP_812041.1

57. L-Prolinylglycine transport via diffusion (extracellular to periplasm)
   L-Prolinylglycine [extracellular space] <=> L-Prolinylglycine [periplasm]

58. Pyruvate transport via diffusion (extracellular to periplasm)
   Pyruvate [extracellular space] <=> Pyruvate [periplasm]
   Genes: NP_810107.1 or NP_812041.1

59. Ribose transport via diffusion (extracellular to periplasm)
   D-Ribose [extracellular space] <=> D-Ribose [periplasm]

60. Sulfate transport via diffusion (extracellular to periplasm)
   Sulfate [extracellular space] <=> Sulfate [periplasm]
   Genes: NP_810107.1 or NP_812041.1

61. D-tartrate transport via diffusion (extracellular to periplasm)
   D-tartrate [extracellular space] <=> D-tartrate [periplasm]

62. L-valine transport via diffusion (extracellular to periplasm)
   L-Valine [extracellular space] <=> L-Valine [periplasm]
   Genes: NP_810107.1 or NP_812041.1

63. Xanthine transport via diffusion (extracellular to periplasm)
   Xanthine [extracellular space] <=> Xanthine [periplasm]

64. D-xylose transport via diffusion (extracellular to periplasm)
   D-Xylose [extracellular space] <=> D-Xylose [periplasm]

65. Zinc (Zn+2) transport via diffusion (extracellular to periplasm)
   Zinc [extracellular space] <=> Zinc [periplasm]
   Genes: NP_810107.1 or NP_812041.1

Genes: NP_810107.1, NP_812041.1, NP_813163.1, NP_810424.1, NP_811355.1

Subsystem: Transport, Outer Membrane Porin